One subsystem of iJV803_M_album_BG8_GEM (juanvillada/iJV803), a genome-scale metabolic model of an organism or community that the file does not name: 16 reactions and 19 genes.
The model file names no subsystems; reactions are grouped by the subsystem or pathway that their identifiers have in BiGG, VMH, KEGG or MetaCyc, so a group may be only a fragment of its pathway.

1. N-Acetyl-L-aspartate amidohydrolase, EC 3.5.1.15
   H2O-e + N-Acetyl-L-aspartate-c <=> L-Aspartate-c + Acetate-e  (cytosol)
   Genes: Malb_1289

2. L-Aspartic acid:oxygen oxidoreductase (deaminating), EC 1.4.3.16, 1.4.3.2
   H2O-e + L-Aspartate-c + O2-e => H2O2-c + Oxaloacetate-c + NH3-e  (cytosol)
   Genes: Malb_3817

3. L-Glutamate:NAD+ oxidoreductase (deaminating), EC 1.4.1.2, 1.4.1.3, 1.4.1.4
   H2O-e + L-Glutamate-c + NAD-c <=> H-e + NADH-c + 2-Oxoglutarate-c + NH3-e  (cytosol)
   Genes: Malb_2524

4. L-Aspartate:2-oxoglutarate aminotransferase, EC 2.6.1.1
   L-Aspartate-c + 2-Oxoglutarate-c <=> L-Glutamate-c + Oxaloacetate-c  (cytosol)
   Genes: Malb_2736 or Malb_1413 or Malb_4104 or Malb_1089

5. L-Glutamine:D-fructose-6-phosphate aminotransferase (hexose, EC 2.6.1.16
   D-fructose-6-phosphate-c + L-Glutamine-c <=> L-Glutamate-c + D-Glucosamine-phosphate-c  (cytosol)
   Genes: Malb_3897 or Malb_666

6. L-1-Pyrroline-5-carboxylate:NAD+ oxidoreductase, EC 1.5.1.12
   2 H2O-e + NAD-c + 1-Pyrroline-5-carboxylate-c <=> H-e + L-Glutamate-c + NADH-c  (cytosol)
   Genes: Malb_2455

7. L-Alanine:NAD+ oxidoreductase (deaminating), EC 1.4.1.1
   H2O-e + NAD-c + L-Alanine-c <=> H-e + NADH-c + Pyruvate-c + NH3-e  (cytosol)
   Genes: Malb_2988

8. L-Citrulline:L-aspartate ligase (AMP-forming), EC 6.3.4.5
   ATP-c + L-Aspartate-c + Citrulline-c <=> PPi-e + 2 H-e + AMP-c + L-Argininosuccinate-c  (cytosol)
   Genes: Malb_2655

9. L-Glutamate:NADP+ oxidoreductase (transaminating), EC 1.4.1.13
   2 L-Glutamate-c + NADP-c <=> H-e + 2-Oxoglutarate-c + NADPH-c + L-Glutamine-c  (cytosol)
   Genes: Malb_4133 and Malb_3355

10. L-glutamate:NAD+ oxidoreductase (transaminating), EC 1.4.1.14
   2 L-Glutamate-c + NAD-c <=> H-e + NADH-c + 2-Oxoglutarate-c + L-Glutamine-c  (cytosol)
   Genes: Malb_4133 and Malb_3355

11. L-Glutamine amidohydrolase, EC 3.5.1.2, 3.5.1.38, 6.3.5.4
   H2O-e + L-Glutamine-c => L-Glutamate-c + NH3-e  (cytosol)
   Genes: Malb_2781

12. L-Glutamate:ammonia ligase (ADP-forming), EC 6.3.1.2
   ATP-c + L-Glutamate-c + NH3-e => H-e + ADP-c + Phosphate-e + L-Glutamine-c  (cytosol)
   Genes: Malb_1787

13. Carbon-dioxide:ammonia ligase, EC 6.3.4.16, 6.3.4.16-
   2 ATP-c + H2O-e + CO2-e + NH3-e => 3 H-e + 2 ADP-c + Phosphate-e + Carbamoylphosphate-c  (cytosol)
   Genes: Malb_4066

14. L-Aspartate:ammonia ligase (AMP-forming), EC 6.3.1.1, 6.3.5.4
   ATP-c + L-Aspartate-c + NH3-e => PPi-e + 2 H-e + AMP-c + L-Asparagine-c  (cytosol)

15. L-Asparagine amidohydrolase, EC 3.5.1.1, 3.5.1.38
   H2O-e + L-Asparagine-c => L-Aspartate-c + NH3-e  (cytosol)
   Genes: Malb_820

16. N-(L-Argininosuccinate) arginie-lyase, EC 4.3.2.1
   L-Argininosuccinate-c <=> Fumarate-c + L-Arginine-c  (cytosol)
   Genes: Malb_2478

Subsystem: Alanine, aspartate and glutamate metabolism